Metabolic pathways - Pseudomonas sp. AN-1 (part 2 of 9)
KEGG pathway psao01100
Organism: Pseudomonas sp. AN-1 (Prokaryotes > Bacteria > other Gammaproteobacteria > Pseudomonas)
Genes are placed on KEGG's reference pathway by orthology. The organism may not use every step.
Only part of this genome's gene assignments is listed here.

[Cobalamin biosynthesis, cobyrinate a,c-diamide => cobalamin (module M00122, complete in this genome)]
- Alternative to steps 3-4: Adenosyl cobyrinate hexaamide <=> Adenosyl cobinamide phosphate. Adenosyl cobyrinate hexaamide + D-1-Aminopropan-2-ol O-phosphate + ATP <=> Adenosyl cobinamide phosphate + ADP + Orthophosphate (R06529, EC 6.3.1.10). Catalysed by cobalamin biosynthesis protein CobC: cobD; adenosylcobinamide-phosphate synthase: cbiB.
5. Adenosyl cobinamide phosphate <=> Adenosine-GDP-cobinamide. Adenosyl cobinamide phosphate + GTP <=> Adenosine-GDP-cobinamide + Diphosphate (R05222, EC 2.7.7.62). Catalysed by adenosylcobinamide kinase / adenosylcobinamide-phosphate guanylyltransferase: cobU.
6. New starting compound: Dimethylbenzimidazole <=> N1-(5-Phospho-alpha-D-ribosyl)-5,6-dimethylbenzimidazole. Nicotinate D-ribonucleotide + Dimethylbenzimidazole <=> Nicotinate + N1-(5-Phospho-alpha-D-ribosyl)-5,6-dimethylbenzimidazole + H+ (R04148, EC 2.4.2.21). Catalysed by nicotinate-nucleotide--dimethylbenzimidazole phosphoribosyltransferase: cobT (SK095_21550).
7. N1-(5-Phospho-alpha-D-ribosyl)-5,6-dimethylbenzimidazole <=> alpha-Ribazole. N1-(5-Phospho-alpha-D-ribosyl)-5,6-dimethylbenzimidazole + H2O <=> alpha-Ribazole + Orthophosphate (R04594, EC 3.1.3.73). Catalysed by alpha-ribazole phosphatase: cobC (SK095_21555).
8. Adenosine-GDP-cobinamide + alpha-Ribazole <=> Cobamide coenzyme. Cobamide coenzyme + GMP <=> Adenosine-GDP-cobinamide + alpha-Ribazole (R05223, EC 2.7.8.26). Catalysed by adenosylcobinamide-GDP ribazoletransferase: SK095_21600.

[Pimeloyl-ACP biosynthesis, BioC-BioH pathway, malonyl-ACP => pimeloyl-ACP (module M00572, complete in this genome)]
1. Malonyl-[acyl-carrier protein] <=> Malonyl-[acp] methyl ester. S-Adenosyl-L-methionine + Malonyl-[acyl-carrier protein] <=> S-Adenosyl-L-homocysteine + Malonyl-[acp] methyl ester (R09543, EC 2.1.1.197). Catalysed by malonyl-CoA O-methyltransferase: bioC (SK095_17930).
2. Malonyl-[acp] methyl ester <=> 3-Ketoglutaryl-[acp] methyl ester. Malonyl-[acp] methyl ester + Malonyl-[acyl-carrier protein] <=> 3-Ketoglutaryl-[acp] methyl ester + CO2 + Acyl-carrier protein (R10115, EC 2.3.1.179, 2.3.1.41). Catalysed by 3-oxoacyl-[acyl-carrier-protein] synthase I: fabB; 3-oxoacyl-[acyl-carrier-protein] synthase II: fabF.
3. 3-Ketoglutaryl-[acp] methyl ester <=> 3-Hydroxyglutaryl-[acp] methyl ester. 3-Ketoglutaryl-[acp] methyl ester + NADPH + H+ <=> 3-Hydroxyglutaryl-[acp] methyl ester + NADP+ (R10116, EC 1.1.1.100). Catalysed by 3-oxoacyl-[acyl-carrier protein] reductase: fabG, SK095_03220, SK095_03570, SK095_03625, SK095_05250, SK095_19750, SK095_20135.
4. 3-Hydroxyglutaryl-[acp] methyl ester <=> Enoylglutaryl-[acp] methyl ester. 3-Hydroxyglutaryl-[acp] methyl ester <=> Enoylglutaryl-[acp] methyl ester + H2O (R10117, EC 4.2.1.59). Catalysed by 3-hydroxyacyl-[acyl-carrier-protein] dehydratase: fabZ.
5. Enoylglutaryl-[acp] methyl ester <=> Glutaryl-[acp] methyl ester. Enoylglutaryl-[acp] methyl ester + NADPH + H+ <=> Glutaryl-[acp] methyl ester + NADP+ (R10118, EC 1.3.1.10). Catalysed by enoyl-[acyl-carrier protein] reductase I: fabI.
6. Glutaryl-[acp] methyl ester <=> 3-Ketopimeloyl-[acp] methyl ester. Glutaryl-[acp] methyl ester + Malonyl-[acyl-carrier protein] <=> 3-Ketopimeloyl-[acp] methyl ester + CO2 + Acyl-carrier protein (R10119, EC 2.3.1.179, 2.3.1.41). Catalysed by 3-oxoacyl-[acyl-carrier-protein] synthase I: fabB; 3-oxoacyl-[acyl-carrier-protein] synthase II: fabF.
7. 3-Ketopimeloyl-[acp] methyl ester <=> 3-Hydroxypimeloyl-[acp] methyl ester. 3-Ketopimeloyl-[acp] methyl ester + NADPH + H+ <=> 3-Hydroxypimeloyl-[acp] methyl ester + NADP+ (R10120, EC 1.1.1.100). Catalysed by 3-oxoacyl-[acyl-carrier protein] reductase: fabG, SK095_03220, SK095_03570, SK095_03625, SK095_05250, SK095_19750, SK095_20135.
8. 3-Hydroxypimeloyl-[acp] methyl ester <=> Enoylpimeloyl-[acp] methyl ester. 3-Hydroxypimeloyl-[acp] methyl ester <=> Enoylpimeloyl-[acp] methyl ester + H2O (R10121, EC 4.2.1.59). Catalysed by 3-hydroxyacyl-[acyl-carrier-protein] dehydratase: fabZ.
9. Enoylpimeloyl-[acp] methyl ester <=> Pimeloyl-[acyl-carrier protein] methyl ester. Enoylpimeloyl-[acp] methyl ester + NADPH + H+ <=> Pimeloyl-[acyl-carrier protein] methyl ester + NADP+ (R10122, EC 1.3.1.10). Catalysed by enoyl-[acyl-carrier protein] reductase I: fabI.
10. Pimeloyl-[acyl-carrier protein] methyl ester <=> Pimeloyl-[acyl-carrier protein]. Pimeloyl-[acyl-carrier protein] methyl ester + H2O <=> Pimeloyl-[acyl-carrier protein] + Methanol (R09725, EC 3.1.1.85). Catalysed by pimeloyl-[acyl-carrier protein] methyl ester esterase: SK095_17925.

[Leucine degradation, leucine => acetoacetate + acetyl-CoA (module M00036, complete in this genome)]
1. L-Leucine <=> 4-Methyl-2-oxopentanoate. L-Leucine + 2-Oxoglutarate <=> 4-Methyl-2-oxopentanoate + L-Glutamate (R01090, EC 2.6.1.42). Catalysed by branched-chain amino acid aminotransferase: SK095_18475.
2. 4-Methyl-2-oxopentanoate + Enzyme N6-(lipoyl)lysine => [Dihydrolipoyllysine-residue (2-methylpropanoyl)transferase] S-(3-methylbutanoyl)dihydrolipoyllysine. 4-Methyl-2-oxopentanoate + Thiamin diphosphate <=> 3-Methyl-1-hydroxybutyl-ThPP + CO2 (R07601, EC 1.2.4.4). Catalysed by 2-oxoisovalerate dehydrogenase E1 component subunit alpha: pdhA (SK095_11225); 2-oxoisovalerate dehydrogenase E1 component subunit beta: SK095_11220. Then: 3-Methyl-1-hydroxybutyl-ThPP + Enzyme N6-(lipoyl)lysine <=> [Dihydrolipoyllysine-residue (2-methylpropanoyl)transferase] S-(3-methylbutanoyl)dihydrolipoyllysine + Thiamin diphosphate (R07602, EC 1.2.4.4). Catalysed by 2-oxoisovalerate dehydrogenase E1 component subunit alpha: pdhA; 2-oxoisovalerate dehydrogenase E1 component subunit beta: SK095_11220.
3. [Dihydrolipoyllysine-residue (2-methylpropanoyl)transferase] S-(3-methylbutanoyl)dihydrolipoyllysine <=> 3-Methylbutanoyl-CoA + Enzyme N6-(dihydrolipoyl)lysine. 3-Methylbutanoyl-CoA + Enzyme N6-(dihydrolipoyl)lysine <=> CoA + [Dihydrolipoyllysine-residue (2-methylpropanoyl)transferase] S-(3-methylbutanoyl)dihydrolipoyllysine (R04097, EC 2.3.1.168). Catalysed by 2-oxoisovalerate dehydrogenase E2 component (dihydrolipoyl transacylase): SK095_11215.
4. Enzyme N6-(dihydrolipoyl)lysine <=> Enzyme N6-(lipoyl)lysine. Enzyme N6-(dihydrolipoyl)lysine + NAD+ <=> Enzyme N6-(lipoyl)lysine + NADH + H+ (R07618, EC 1.8.1.4). Catalysed by dihydrolipoyl dehydrogenase: lpdA (SK095_01825).
5. From the product of step 3: 3-Methylbutanoyl-CoA <=> 3-Methylcrotonyl-CoA. 3-Methylbutanoyl-CoA + FAD <=> 3-Methylcrotonyl-CoA + FADH2 (R04095, EC 1.3.8.4). Catalysed by isovaleryl-CoA dehydrogenase: SK095_13025.
6. 3-Methylcrotonyl-CoA <=> 3-Methylglutaconyl-CoA. ATP + 3-Methylcrotonyl-CoA + HCO3- <=> ADP + Orthophosphate + 3-Methylglutaconyl-CoA (R04138, EC 6.4.1.4). Catalysed by 3-methylcrotonyl-CoA carboxylase alpha subunit: SK095_13040; 3-methylcrotonyl-CoA carboxylase beta subunit: SK095_13030.
7. 3-Methylglutaconyl-CoA <=> (S)-3-Hydroxy-3-methylglutaryl-CoA. (S)-3-Hydroxy-3-methylglutaryl-CoA <=> 3-Methylglutaconyl-CoA + H2O (R02085, EC 4.2.1.18). Catalysed by methylglutaconyl-CoA hydratase: SK095_13035.
8. (S)-3-Hydroxy-3-methylglutaryl-CoA <=> Acetoacetate. (S)-3-Hydroxy-3-methylglutaryl-CoA <=> Acetyl-CoA + Acetoacetate (R01360, EC 4.1.3.4). Catalysed by hydroxymethylglutaryl-CoA lyase: SK095_13045.

[Ubiquinone biosynthesis, prokaryotes, chorismate (+ polyprenyl-PP) => ubiquinol (module M00117, complete in this genome)]
1. Chorismate <=> 4-Hydroxybenzoate. 4-Hydroxybenzoate + Pyruvate <=> Chorismate (R01302, EC 4.1.3.40). Catalysed by chorismate lyase: SK095_15520.
2. 4-Hydroxybenzoate + all-trans-Polyprenyl diphosphate <=> 4-Hydroxy-3-polyprenylbenzoate. all-trans-Polyprenyl diphosphate + 4-Hydroxybenzoate <=> 4-Hydroxy-3-polyprenylbenzoate + Diphosphate (R05000, EC 2.5.1.39). Catalysed by 4-hydroxybenzoate polyprenyltransferase: ubiA (SK095_15515).
3. 4-Hydroxy-3-polyprenylbenzoate <=> 2-Polyprenylphenol. 2-Polyprenylphenol + CO2 <=> 4-Hydroxy-3-polyprenylbenzoate (R04985, EC 4.1.1.98). Catalysed by 4-hydroxy-3-polyprenylbenzoate decarboxylase: ubiD (SK095_16030); flavin prenyltransferase: ubiX (SK095_13715).
4. 2-Polyprenylphenol <=> 2-Polyprenyl-6-hydroxyphenol. 2-Polyprenylphenol + NADPH + H+ + Oxygen <=> 2-Polyprenyl-6-hydroxyphenol + NADP+ + H2O (R08768, EC 1.14.13.240). Catalysed by 2-polyprenylphenol 6-hydroxylase: SK095_16075.
5. 2-Polyprenyl-6-hydroxyphenol <=> 2-Polyprenyl-6-methoxyphenol. 2-Polyprenyl-6-hydroxyphenol + S-Adenosyl-L-methionine <=> 2-Polyprenyl-6-methoxyphenol + S-Adenosyl-L-homocysteine (R08769, EC 2.1.1.222). Catalysed by 2-polyprenyl-6-hydroxyphenyl methylase / 3-demethylubiquinone-9 3-methyltransferase: ubiG (SK095_10720).
6. 2-Polyprenyl-6-methoxyphenol <=> 2-Methoxy-6-all-trans-polyprenyl-1,4-benzoquinol. 2-Polyprenyl-6-methoxyphenol + Oxygen <=> 2-Methoxy-6-all-trans-polyprenyl-1,4-benzoquinol + H2O (R12658, EC 1.14.13.-). Catalysed by 2-octaprenyl-6-methoxyphenol hydroxylase: ubiH (SK095_16070).
7. 2-Methoxy-6-all-trans-polyprenyl-1,4-benzoquinol <=> 5-Methoxy-2-methyl-3-(all-trans-polyprenyl)benzene-1,4-diol. S-Adenosyl-L-methionine + 2-Methoxy-6-all-trans-polyprenyl-1,4-benzoquinol <=> S-Adenosyl-L-homocysteine + 5-Methoxy-2-methyl-3-(all-trans-polyprenyl)benzene-1,4-diol (R09737, EC 2.1.1.201). Catalysed by demethylmenaquinone methyltransferase / 2-methoxy-6-polyprenyl-1,4-benzoquinol methylase: ubiE (SK095_18285).
8. 5-Methoxy-2-methyl-3-(all-trans-polyprenyl)benzene-1,4-diol <=> 3-Demethylubiquinol. 5-Methoxy-2-methyl-3-(all-trans-polyprenyl)benzene-1,4-diol + Reduced acceptor + Oxygen <=> 3-Demethylubiquinol + Acceptor + H2O (R12067, EC 1.14.99.60). Catalysed by 3-demethoxyubiquinol 3-hydroxylase: coq7 (SK095_16300).
9. 3-Demethylubiquinol <=> Ubiquinol. S-Adenosyl-L-methionine + 3-Demethylubiquinol <=> S-Adenosyl-L-homocysteine + Ubiquinol (R12657, EC 2.1.1.64). Catalysed by 2-polyprenyl-6-hydroxyphenyl methylase / 3-demethylubiquinone-9 3-methyltransferase: ubiG.

[Deoxyribonucleotide biosynthesis, ADP/GDP/CDP/UDP => dATP/dGTP/dCTP/dUTP (module M00053, complete in this genome)]
1. ADP <=> dADP. dADP + Thioredoxin disulfide + H2O <=> Thioredoxin + ADP (R02017, EC 1.17.4.1). Catalysed by ribonucleoside-diphosphate reductase alpha chain: SK095_00020, SK095_21270; ribonucleoside-diphosphate reductase beta chain: SK095_21265.
2. dADP <=> dATP. ATP + dADP <=> ADP + dATP (R01137, EC 2.7.4.6). Catalysed by nucleoside-diphosphate kinase: ndk (SK095_19050).
3. New starting compound: GDP <=> dGDP. dGDP + Thioredoxin disulfide + H2O <=> GDP + Thioredoxin (R02019, EC 1.17.4.1). Catalysed by ribonucleoside-diphosphate reductase alpha chain: SK095_00020, SK095_21270; ribonucleoside-diphosphate reductase beta chain: SK095_21265.
4. dGDP <=> dGTP. ATP + dGDP <=> ADP + dGTP (R01857, EC 2.7.4.6). Catalysed by nucleoside-diphosphate kinase: ndk.
5. New starting compound: CDP <=> dCDP. dCDP + Thioredoxin disulfide + H2O <=> Thioredoxin + CDP (R02024, EC 1.17.4.1). Catalysed by ribonucleoside-diphosphate reductase alpha chain: SK095_00020, SK095_21270; ribonucleoside-diphosphate reductase beta chain: SK095_21265.
6. dCDP <=> dCTP. ATP + dCDP <=> ADP + dCTP (R02326, EC 2.7.4.6). Catalysed by nucleoside-diphosphate kinase: ndk.
7. New starting compound: UDP <=> dUDP. dUDP + Thioredoxin disulfide + H2O <=> Thioredoxin + UDP (R02018, EC 1.17.4.1). Catalysed by ribonucleoside-diphosphate reductase alpha chain: SK095_00020, SK095_21270; ribonucleoside-diphosphate reductase beta chain: SK095_21265.
8. dUDP <=> dUTP. ATP + dUDP <=> ADP + dUTP (R02331, EC 2.7.4.6). Catalysed by nucleoside-diphosphate kinase: ndk.

[Gluconeogenesis, oxaloacetate => fructose-6P (module M00003, complete in this genome)]
1. Oxaloacetate <=> Phosphoenolpyruvate. ATP + Oxaloacetate <=> ADP + Phosphoenolpyruvate + CO2 (R00341, EC 4.1.1.49). Catalysed by phosphoenolpyruvate carboxykinase (ATP): SK095_17720.
2. Phosphoenolpyruvate <=> 2-Phospho-D-glycerate. Reaction R00658 (eno), as in step 9 of module M00001.
3. 2-Phospho-D-glycerate <=> 3-Phospho-D-glycerate. Reaction R01518 (gpmI), as in step 8 of module M00001.
4. 3-Phospho-D-glycerate <=> 3-Phospho-D-glyceroyl phosphate. Reaction R01512 (SK095_17780), as in step 7 of module M00001.
5. 3-Phospho-D-glyceroyl phosphate <=> D-Glyceraldehyde 3-phosphate. Reaction R01061 (SK095_00865), as in step 6 of module M00001.
6. D-Glyceraldehyde 3-phosphate <=> Glycerone phosphate. Reaction R01015 (tpiA), as in step 5 of module M00001.
7. Glycerone phosphate + D-Glyceraldehyde 3-phosphate <=> D-Fructose 1,6-bisphosphate. Reaction R01068 (fba), as in step 4 of module M00001.
8. D-Fructose 1,6-bisphosphate <=> D-Fructose 6-phosphate. D-Fructose 1,6-bisphosphate + H2O <=> D-Fructose 6-phosphate + Orthophosphate (R00762, EC 3.1.3.11). Catalysed by fructose-1,6-bisphosphatase I: SK095_18170.

[Benzoate degradation, benzoate => catechol / methylbenzoate => methylcatechol (module M00551, complete in this genome)]
1. Benzoate <=> (1R,6S)-1,6-Dihydroxycyclohexa-2,4-diene-1-carboxylate. Benzoate + NADH + H+ + Oxygen <=> (1R,6S)-1,6-Dihydroxycyclohexa-2,4-diene-1-carboxylate + NAD+ (R05621, EC 1.14.12.10). Catalysed by benzoate/toluate 1,2-dioxygenase subunit alpha: benA (SK095_13940); benzoate/toluate 1,2-dioxygenase subunit beta: benB (SK095_13935).
2. (1R,6S)-1,6-Dihydroxycyclohexa-2,4-diene-1-carboxylate <=> Catechol. (1R,6S)-1,6-Dihydroxycyclohexa-2,4-diene-1-carboxylate + NAD+ <=> Catechol + NADH + CO2 + H+ (R00813, EC 1.3.1.25). Catalysed by dihydroxycyclohexadiene carboxylate dehydrogenase: SK095_13925.
3. New starting compound: Toluate <=> cis-1,2-Dihydroxy-4-methylcyclohexa-3,5-diene-1-carboxylate. Toluate + Oxygen + NADH + H+ <=> cis-1,2-Dihydroxy-4-methylcyclohexa-3,5-diene-1-carboxylate + NAD+ (R05290, EC 1.14.12.-). Catalysed by benzoate/toluate 1,2-dioxygenase subunit alpha: benA; benzoate/toluate 1,2-dioxygenase subunit beta: benB.
4. cis-1,2-Dihydroxy-4-methylcyclohexa-3,5-diene-1-carboxylate <=> 4-Methylcatechol. cis-1,2-Dihydroxy-4-methylcyclohexa-3,5-diene-1-carboxylate + NAD+ <=> 4-Methylcatechol + CO2 + NADH + H+ (R05292, EC 1.3.1.67). Catalysed by dihydroxycyclohexadiene carboxylate dehydrogenase: SK095_13925.
5. New starting compound: o-Toluate <=> 1,2-Dihydroxy-6-methylcyclohexa-3,5-dienecarboxylate. o-Toluate + Oxygen + NADH + H+ <=> 1,2-Dihydroxy-6-methylcyclohexa-3,5-dienecarboxylate + NAD+ (R05428, EC 1.14.12.-). Catalysed by benzoate/toluate 1,2-dioxygenase subunit alpha: benA; benzoate/toluate 1,2-dioxygenase subunit beta: benB.
6. 1,2-Dihydroxy-6-methylcyclohexa-3,5-dienecarboxylate <=> 2,3-Dihydroxytoluene. 1,2-Dihydroxy-6-methylcyclohexa-3,5-dienecarboxylate + NAD+ <=> 2,3-Dihydroxytoluene + NADH + CO2 + H+ (R05314, EC 1.3.1.68). Catalysed by dihydroxycyclohexadiene carboxylate dehydrogenase: SK095_13925.
7. New starting compound: m-Methylbenzoate <=> 1,6-Dihydroxy-5-methylcyclohexa-2,4-dienecarboxylate. m-Methylbenzoate + NADH + Oxygen + H+ <=> 1,6-Dihydroxy-5-methylcyclohexa-2,4-dienecarboxylate + NAD+ (R05665, EC 1.14.12.-). Catalysed by benzoate/toluate 1,2-dioxygenase subunit alpha: benA; benzoate/toluate 1,2-dioxygenase subunit beta: benB.
8. 1,6-Dihydroxy-5-methylcyclohexa-2,4-dienecarboxylate <=> 2,3-Dihydroxytoluene. 1,6-Dihydroxy-5-methylcyclohexa-2,4-dienecarboxylate + NAD+ <=> 2,3-Dihydroxytoluene + CO2 + NADH + H+ (R05309, EC 1.3.1.-). Catalysed by dihydroxycyclohexadiene carboxylate dehydrogenase: SK095_13925.

[Siroheme biosynthesis, glutamyl-tRNA => siroheme (module M00846, complete in this genome)]
1. L-Glutamyl-tRNA(Glu) <=> (S)-4-Amino-5-oxopentanoate. L-Glutamyl-tRNA(Glu) + NADPH + H+ <=> (S)-4-Amino-5-oxopentanoate + tRNA(Glu) + NADP+ (R04109, EC 1.2.1.70). Catalysed by glutamyl-tRNA reductase: hemA (SK095_12080).
2. (S)-4-Amino-5-oxopentanoate <=> 5-Aminolevulinate. 5-Aminolevulinate <=> (S)-4-Amino-5-oxopentanoate (R02272, EC 5.4.3.8). Catalysed by glutamate-1-semialdehyde 2,1-aminomutase: hemL (SK095_11630), SK095_14110.
3. 5-Aminolevulinate <=> Porphobilinogen. 2 5-Aminolevulinate <=> Porphobilinogen + 2 H2O (R00036, EC 4.2.1.24). Catalysed by porphobilinogen synthase: hemB (SK095_16005).
4. Porphobilinogen <=> Hydroxymethylbilane. 4 Porphobilinogen + H2O <=> Hydroxymethylbilane + 4 Ammonia (R00084, EC 2.5.1.61). Catalysed by hydroxymethylbilane synthase: hemC (SK095_15910).
5. Hydroxymethylbilane <=> Uroporphyrinogen III. Hydroxymethylbilane <=> Uroporphyrinogen III + H2O (R03165, EC 4.2.1.75). Catalysed by uroporphyrinogen-III synthase: SK095_15915.
6. Uroporphyrinogen III <=> Precorrin 2. 2 S-Adenosyl-L-methionine + Uroporphyrinogen III <=> 2 S-Adenosyl-L-homocysteine + Precorrin 2 (R03194, EC 2.1.1.107). Catalysed by uroporphyrin-III C-methyltransferase / precorrin-2 dehydrogenase / sirohydrochlorin ferrochelatase: cysG (SK095_07695); uroporphyrin-III C-methyltransferase: cobA (SK095_01985); uroporphyrin-III C-methyltransferase: SK095_15920.
7. Precorrin 2 <=> Sirohydrochlorin. Precorrin 2 + NAD+ <=> Sirohydrochlorin + NADH + H+ (R03947, EC 1.3.1.76). Catalysed by uroporphyrin-III C-methyltransferase / precorrin-2 dehydrogenase / sirohydrochlorin ferrochelatase: cysG.
8. Sirohydrochlorin <=> Siroheme. Siroheme + 2 H+ <=> Fe2+ + Sirohydrochlorin (R02864, EC 4.99.1.4). Catalysed by uroporphyrin-III C-methyltransferase / precorrin-2 dehydrogenase / sirohydrochlorin ferrochelatase: cysG.

[PreQ1 biosynthesis, GTP => 7-Aminomethyl-7-deazaguanine (module M00988, complete in this genome)]
1. GTP <=> Formamidopyrimidine nucleoside triphosphate. GTP + H2O <=> Formamidopyrimidine nucleoside triphosphate (R00428, EC 3.5.4.16). Catalysed by GTP cyclohydrolase IA: folE (SK095_01125), folE (SK095_11245); GTP cyclohydrolase IB: folE2 (SK095_14525).
2. Formamidopyrimidine nucleoside triphosphate <=> 2,5-Diaminopyrimidine nucleoside triphosphate. Formamidopyrimidine nucleoside triphosphate + H2O <=> 2,5-Diaminopyrimidine nucleoside triphosphate + Formate (R05046, EC 3.5.4.16). Catalysed by GTP cyclohydrolase IA: folE; GTP cyclohydrolase IB: folE2.
3. 2,5-Diaminopyrimidine nucleoside triphosphate <=> 2,5-Diamino-6-(5'-triphosphoryl-3',4'-trihydroxy-2'-oxopentyl)-amino-4-oxopyrimidine (R05048, EC 3.5.4.16). Catalysed by GTP cyclohydrolase IA: folE; GTP cyclohydrolase IB: folE2.
4. 2,5-Diamino-6-(5'-triphosphoryl-3',4'-trihydroxy-2'-oxopentyl)-amino-4-oxopyrimidine <=> 7,8-Dihydroneopterin 3'-triphosphate. 7,8-Dihydroneopterin 3'-triphosphate + H2O <=> 2,5-Diamino-6-(5'-triphosphoryl-3',4'-trihydroxy-2'-oxopentyl)-amino-4-oxopyrimidine (R04639, EC 3.5.4.16). Catalysed by GTP cyclohydrolase IA: folE; GTP cyclohydrolase IB: folE2.
5. 7,8-Dihydroneopterin 3'-triphosphate <=> 6-Carboxy-5,6,7,8-tetrahydropterin. 7,8-Dihydroneopterin 3'-triphosphate + H2O <=> 6-Carboxy-5,6,7,8-tetrahydropterin + Acetaldehyde + Triphosphate (R09959, EC 4.1.2.50). Catalysed by 6-pyruvoyltetrahydropterin/6-carboxytetrahydropterin synthase: queD (SK095_07375), SK095_14550.
6. 6-Carboxy-5,6,7,8-tetrahydropterin <=> 7-Carboxy-7-carbaguanine. 6-Carboxy-5,6,7,8-tetrahydropterin <=> 7-Carboxy-7-carbaguanine + Ammonia (R10002, EC 4.3.99.3). Catalysed by 7-carboxy-7-deazaguanine synthase: queE (SK095_09885).
7. 7-Carboxy-7-carbaguanine <=> 7-Cyano-7-carbaguanine. 2 ATP + Ammonia + 7-Carboxy-7-carbaguanine <=> 2 AMP + 2 Diphosphate + 7-Cyano-7-carbaguanine (R09978, EC 6.3.4.20). Catalysed by 7-cyano-7-deazaguanine synthase: queC (SK095_09880).
8. 7-Cyano-7-carbaguanine <=> 7-Aminomethyl-7-carbaguanine. 7-Aminomethyl-7-carbaguanine + 2 NADP+ <=> 7-Cyano-7-carbaguanine + 2 NADPH + 2 H+ (R07605, EC 1.7.1.13). Catalysed by 7-cyano-7-deazaguanine reductase: queF (SK095_06680).

[Methylcitrate cycle (module M00982, complete in this genome)]
1. Oxaloacetate + Propanoyl-CoA <=> 2-Methylcitrate. 2-Methylcitrate + CoA <=> Propanoyl-CoA + Oxaloacetate + H2O (R00931, EC 2.3.3.5). Catalysed by 2-methylcitrate synthase: prpC (SK095_03880), prpC (SK095_08040).
2. 2-Methylcitrate <=> 2-Methyl-trans-aconitate. 2-Methylcitrate <=> 2-Methyl-trans-aconitate + H2O (R11263, EC 4.2.1.117). Catalysed by 2-methylcitrate dehydratase (2-methyl-trans-aconitate forming): acnD (SK095_08035).
3. 2-Methyl-trans-aconitate <=> (Z)-But-2-ene-1,2,3-tricarboxylate (R11264, EC 5.3.3.-). Catalysed by 2-methylaconitate isomerase: prpF (SK095_08030).
4. (Z)-But-2-ene-1,2,3-tricarboxylate <=> (2S,3R)-3-Hydroxybutane-1,2,3-tricarboxylate. (2S,3R)-3-Hydroxybutane-1,2,3-tricarboxylate <=> (Z)-But-2-ene-1,2,3-tricarboxylate + H2O (R04425, EC 4.2.1.99). Catalysed by aconitate hydratase 2 / 2-methylisocitrate dehydratase: acnB (SK095_02110), acnB (SK095_03885); aconitate hydratase A / 2-methylisocitrate dehydratase: acnA (SK095_08150).
5. (2S,3R)-3-Hydroxybutane-1,2,3-tricarboxylate <=> Succinate. (2S,3R)-3-Hydroxybutane-1,2,3-tricarboxylate <=> Pyruvate + Succinate (R00409, EC 4.1.3.30). Catalysed by isocitrate/methylisocitrate lyase: SK095_07845; methylisocitrate lyase: prpB (SK095_08045).
6. Succinate <=> Fumarate. Quinone + Succinate <=> Hydroquinone + Fumarate (R02164, EC 1.3.5.1). Catalysed by succinate dehydrogenase flavoprotein subunit: sdhA (SK095_01805); succinate dehydrogenase iron-sulfur subunit: SK095_01810; succinate dehydrogenase membrane anchor subunit: sdhD (SK095_01800).
7. Fumarate <=> (S)-Malate. (S)-Malate <=> Fumarate + H2O (R01082, EC 4.2.1.2). Catalysed by fumarate hydratase, class I: SK095_19915; fumarate hydratase, class II: SK095_09755.
8. (S)-Malate <=> Oxaloacetate. (S)-Malate + Quinone <=> Oxaloacetate + Hydroquinone (R00361, EC 1.1.5.4). Catalysed by malate dehydrogenase (quinone): mqo (SK095_09730).

[Shikimate pathway, phosphoenolpyruvate + erythrose-4P => chorismate (module M00022, complete in this genome)]
1. Phosphoenolpyruvate + D-Erythrose 4-phosphate <=> 2-Dehydro-3-deoxy-D-arabino-heptonate 7-phosphate. Phosphoenolpyruvate + D-Erythrose 4-phosphate + H2O <=> 2-Dehydro-3-deoxy-D-arabino-heptonate 7-phosphate + Orthophosphate (R01826, EC 2.5.1.54). Catalysed by 3-deoxy-7-phosphoheptulonate synthase: SK095_01740, SK095_07060.
2. 2-Dehydro-3-deoxy-D-arabino-heptonate 7-phosphate <=> 3-Dehydroquinate. 2-Dehydro-3-deoxy-D-arabino-heptonate 7-phosphate <=> 3-Dehydroquinate + Orthophosphate (R03083, EC 4.2.3.4). Catalysed by 3-dehydroquinate synthase: aroB (SK095_18370).
3. 3-Dehydroquinate <=> 3-Dehydroshikimate. 3-Dehydroquinate <=> 3-Dehydroshikimate + H2O (R03084, EC 4.2.1.10). Catalysed by 3-dehydroquinate dehydratase II: aroQ (SK095_06015), aroQ (SK095_13620).
4. 3-Dehydroshikimate <=> Shikimate. Shikimate + NADP+ <=> 3-Dehydroshikimate + NADPH + H+ (R02413, EC 1.1.1.25). Catalysed by shikimate dehydrogenase: aroE (SK095_14705).
5. Shikimate <=> Shikimate 3-phosphate. ATP + Shikimate <=> ADP + Shikimate 3-phosphate (R02412, EC 2.7.1.71). Catalysed by shikimate kinase: aroK (SK095_18365).
6. Shikimate 3-phosphate <=> 5-O-(1-Carboxyvinyl)-3-phosphoshikimate. Phosphoenolpyruvate + Shikimate 3-phosphate <=> Orthophosphate + 5-O-(1-Carboxyvinyl)-3-phosphoshikimate (R03460, EC 2.5.1.19). Catalysed by cyclohexadieny/prephenate dehydrogenase / 3-phosphoshikimate 1-carboxyvinyltransferase: SK095_10685.
7. 5-O-(1-Carboxyvinyl)-3-phosphoshikimate <=> Chorismate. 5-O-(1-Carboxyvinyl)-3-phosphoshikimate <=> Chorismate + Orthophosphate (R01714, EC 4.2.3.5). Catalysed by chorismate synthase: aroC (SK095_01155).

[Citrate cycle, first carbon oxidation, oxaloacetate => 2-oxoglutarate (module M00010, complete in this genome)]
1. Oxaloacetate + Acetyl-CoA <=> Citrate. Citrate + CoA <=> Acetyl-CoA + H2O + Oxaloacetate (R00351, EC 2.3.3.1, 2.3.3.5). Catalysed by citrate synthase: gltA (SK095_01790); 2-methylcitrate synthase: prpC.
2. Citrate <=> Isocitrate. Citrate <=> cis-Aconitate + H2O (R01325, EC 4.2.1.3). Catalysed by aconitate hydratase 2 / 2-methylisocitrate dehydratase: acnB; aconitate hydratase A / 2-methylisocitrate dehydratase: acnA. Then: Isocitrate <=> cis-Aconitate + H2O (R01900, EC 4.2.1.3). Catalysed by aconitate hydratase 2 / 2-methylisocitrate dehydratase: acnB; aconitate hydratase A / 2-methylisocitrate dehydratase: acnA. Alternatively: Citrate <=> Isocitrate (R01324, EC 4.2.1.3). Catalysed by aconitate hydratase 2 / 2-methylisocitrate dehydratase: acnB; aconitate hydratase A / 2-methylisocitrate dehydratase: acnA.
3. Isocitrate <=> 2-Oxoglutarate. Isocitrate + NADP+ <=> Oxalosuccinate + NADPH + H+ (R01899, EC 1.1.1.42). Catalysed by isocitrate dehydrogenase: SK095_07760. Then: Oxalosuccinate <=> 2-Oxoglutarate + CO2 (R00268, EC 1.1.1.42). Catalysed by isocitrate dehydrogenase: SK095_07760. Alternatively: Isocitrate + NADP+ <=> 2-Oxoglutarate + CO2 + NADPH + H+ (R00267, EC 1.1.1.42). Catalysed by isocitrate dehydrogenase: SK095_07760.

[Pyridoxal phosphate biosynthesis, erythrose-4P => pyridoxal-P (module M00124, complete in this genome)]
1. D-Erythrose 4-phosphate <=> 4-Phospho-D-erythronate. D-Erythrose 4-phosphate + NAD+ + H2O <=> 4-Phospho-D-erythronate + NADH + H+ (R01825, EC 1.2.1.72). Catalysed by D-erythrose 4-phosphate dehydrogenase: epd (SK095_17775).
2. 4-Phospho-D-erythronate <=> 2-Oxo-3-hydroxy-4-phosphobutanoate. 4-Phospho-D-erythronate + NAD+ <=> 2-Oxo-3-hydroxy-4-phosphobutanoate + NADH + H+ (R04210, EC 1.1.1.290). Catalysed by erythronate-4-phosphate dehydrogenase: pdxB (SK095_08135).
3. 2-Oxo-3-hydroxy-4-phosphobutanoate <=> O-Phospho-4-hydroxy-L-threonine. O-Phospho-4-hydroxy-L-threonine + 2-Oxoglutarate <=> 2-Oxo-3-hydroxy-4-phosphobutanoate + L-Glutamate (R05085, EC 2.6.1.52). Catalysed by phosphoserine aminotransferase: serC (SK095_10700).
4. O-Phospho-4-hydroxy-L-threonine <=> 2-Amino-3-oxo-4-phosphonooxybutyrate. O-Phospho-4-hydroxy-L-threonine + NAD+ <=> 2-Amino-3-oxo-4-phosphonooxybutyrate + NADH + H+ (R05681, EC 1.1.1.262). Catalysed by 4-hydroxythreonine-4-phosphate dehydrogenase: pdxA (SK095_16190).
5. 2-Amino-3-oxo-4-phosphonooxybutyrate <=> 3-Amino-2-oxopropyl phosphate. 2-Amino-3-oxo-4-phosphonooxybutyrate <=> 3-Amino-2-oxopropyl phosphate + CO2 (R07406, EC 1.1.1.262). Catalysed by 4-hydroxythreonine-4-phosphate dehydrogenase: pdxA.
6. 3-Amino-2-oxopropyl phosphate <=> Pyridoxine phosphate. 3-Amino-2-oxopropyl phosphate + 1-Deoxy-D-xylulose 5-phosphate <=> Pyridoxine phosphate + Orthophosphate + 2 H2O (R05838, EC 2.6.99.2). Catalysed by pyridoxine 5-phosphate synthase: pdxJ (SK095_20745).
7. Pyridoxine phosphate <=> Pyridoxal phosphate. Pyridoxine phosphate + Oxygen <=> Hydrogen peroxide + Pyridoxal phosphate (R00278, EC 1.4.3.5). Catalysed by pyridoxamine 5'-phosphate oxidase: pdxH (SK095_00255).

[UDP-MurNAc biosynthesis, Fru-6P => UDP-MurNAc (module M00995, complete in this genome)]
1. D-Fructose 6-phosphate <=> D-Glucosamine 6-phosphate. L-Glutamine + D-Fructose 6-phosphate <=> L-Glutamate + D-Glucosamine 6-phosphate (R00768, EC 2.6.1.16). Catalysed by glutamine---fructose-6-phosphate transaminase (isomerizing): glmS (SK095_15050).
2. D-Glucosamine 6-phosphate <=> alpha-D-Glucosamine 1-phosphate. alpha-D-Glucosamine 1-phosphate <=> D-Glucosamine 6-phosphate (R02060, EC 5.4.2.10). Catalysed by phosphoglucosamine mutase: glmM (SK095_12545).
3. alpha-D-Glucosamine 1-phosphate <=> N-Acetyl-alpha-D-glucosamine 1-phosphate. Acetyl-CoA + alpha-D-Glucosamine 1-phosphate <=> CoA + N-Acetyl-alpha-D-glucosamine 1-phosphate (R05332, EC 2.3.1.157). Catalysed by bifunctional UDP-N-acetylglucosamine pyrophosphorylase / glucosamine-1-phosphate N-acetyltransferase: glmU (SK095_15040).
4. N-Acetyl-alpha-D-glucosamine 1-phosphate <=> UDP-N-acetyl-alpha-D-glucosamine. UTP + N-Acetyl-alpha-D-glucosamine 1-phosphate <=> Diphosphate + UDP-N-acetyl-alpha-D-glucosamine (R00416, EC 2.7.7.23). Catalysed by bifunctional UDP-N-acetylglucosamine pyrophosphorylase / glucosamine-1-phosphate N-acetyltransferase: glmU.
5. UDP-N-acetyl-alpha-D-glucosamine <=> UDP-N-acetyl-3-(1-carboxyvinyl)-D-glucosamine. Phosphoenolpyruvate + UDP-N-acetyl-alpha-D-glucosamine <=> UDP-N-acetyl-3-(1-carboxyvinyl)-D-glucosamine + Orthophosphate (R00660, EC 2.5.1.7). Catalysed by UDP-N-acetylglucosamine 1-carboxyvinyltransferase: murA (SK095_19440).
6. UDP-N-acetyl-3-(1-carboxyvinyl)-D-glucosamine <=> UDP-N-acetylmuramate. UDP-N-acetylmuramate + NAD+ <=> UDP-N-acetyl-3-(1-carboxyvinyl)-D-glucosamine + NADH + H+ (R03191, EC 1.3.1.98). Catalysed by UDP-N-acetylmuramate dehydrogenase: murB (SK095_00970). Alternatively: UDP-N-acetylmuramate + NADP+ <=> UDP-N-acetyl-3-(1-carboxyvinyl)-D-glucosamine + NADPH + H+ (R03192, EC 1.3.1.98). Catalysed by UDP-N-acetylmuramate dehydrogenase: murB.

[Tryptophan biosynthesis, chorismate => tryptophan (module M00023, complete in this genome)]
1. Chorismate <=> Anthranilate. Chorismate + Ammonia <=> Anthranilate + Pyruvate + H2O (R00985, EC 4.1.3.27). Catalysed by anthranilate synthase component I: trpE (SK095_16265); anthranilate synthase component II: SK095_16270. Alternatively: Chorismate + L-Glutamine <=> Anthranilate + Pyruvate + L-Glutamate (R00986, EC 4.1.3.27). Catalysed by anthranilate synthase component I: trpE; anthranilate synthase component II: SK095_16270.
2. Anthranilate <=> N-(5-Phospho-D-ribosyl)anthranilate. N-(5-Phospho-D-ribosyl)anthranilate + Diphosphate <=> Anthranilate + 5-Phospho-alpha-D-ribose 1-diphosphate (R01073, EC 2.4.2.18). Catalysed by anthranilate phosphoribosyltransferase: trpD (SK095_16275).
3. N-(5-Phospho-D-ribosyl)anthranilate <=> 1-(2-Carboxyphenylamino)-1-deoxy-D-ribulose 5-phosphate (R03509, EC 5.3.1.24). Catalysed by phosphoribosylanthranilate isomerase: SK095_09095.
4. 1-(2-Carboxyphenylamino)-1-deoxy-D-ribulose 5-phosphate <=> Indoleglycerol phosphate. 1-(2-Carboxyphenylamino)-1-deoxy-D-ribulose 5-phosphate <=> Indoleglycerol phosphate + CO2 + H2O (R03508, EC 4.1.1.48). Catalysed by indole-3-glycerol phosphate synthase: trpC (SK095_16280).
5. Indoleglycerol phosphate <=> L-Tryptophan. L-Serine + Indoleglycerol phosphate <=> L-Tryptophan + D-Glyceraldehyde 3-phosphate + H2O (R02722, EC 4.2.1.20). Catalysed by tryptophan synthase alpha chain: trpA (SK095_14260); tryptophan synthase beta chain: trpB (SK095_10415), trpB (SK095_14255).

[Ornithine biosynthesis, glutamate => ornithine (module M00028, complete in this genome)]
1. L-Glutamate <=> N-Acetyl-L-glutamate. Acetyl-CoA + L-Glutamate <=> CoA + N-Acetyl-L-glutamate (R00259, EC 2.3.1.1). Catalysed by glutamate N-acetyltransferase / amino-acid N-acetyltransferase: argJ (SK095_19700); amino-acid N-acetyltransferase: argA (SK095_17590); N-acetylglutamate synthase: SK095_11925.
